211110.3 (emmamglass/PATHGENN): Riboflavin metabolism
Organism: Streptococcus agalactiae NEM316
10 reactions and 18 genes.
The model file names no subsystems; reactions are grouped by the subsystem or pathway that their identifiers have in BiGG, VMH, KEGG or MetaCyc, so a group may be only a fragment of its pathway.
Identifiers like pao:Pat9b_1043 are KEGG genes, often of other species, which seem to stand in for this genome's matching genes.

1. 5-amino-6-(5-phosphoribitylamino)uracil phosphatase, EC 3.1.3.-, 3.1.3.104
   5-Amino-6--5-phosphoribitylaminouracil + H2O → 4--1-D-Ribitylamino-5-aminouracil + Phosphate  (cytosol)
   Genes: pao:Pat9b_1043 or sag:SAG0362 or eas:Entas_1330 or bmet:BMMGA3_09445 or bhk:B4U37_06930 or bae:BATR1942_15815 or plen:EIM92_08715 or vig:BKP57_17365 or grc:GI584_04665 or bso:BSNT_06749

2. 5-amino-6-(D-ribitylamino)uracil butanedionetransferase, EC 2.5.1.78
   3-4-dihydroxy-2-butanone4-phosphate + 4--1-D-Ribitylamino-5-aminouracil → 6-7-Dimethyl-8--1-D-ribityllumazine + 2 H2O + Phosphate + H+  (cytosol)
   Genes: sag:SAG0749

3. 6,7-Dimethyl-8-(1-D-ribityl)lumazine:6,7-dimethyl-8-(1-D-ribityl), EC 2.5.1.9
   H+ + 2 6-7-Dimethyl-8--1-D-ribityllumazine → Riboflavin + 4--1-D-Ribitylamino-5-aminouracil  (cytosol)
   Genes: sag:SAG0747

4. ATP:riboflavin 5'-phosphotransferase, EC 2.7.1.26
   ATP + Riboflavin ⇌ ADP + FMN  (cytosol)
   Genes: clo:HMPREF0868_0253 or sag:SAG0997 or sbr:SY1_23010

5. Fmn Hydrolase, EC 3.1.3.-, 3.1.3.102, 3.1.3.2
   FMN + H2O → Riboflavin + Phosphate + H+  (cytosol)
   Genes: pao:Pat9b_1043 or eas:Entas_1330 or sag:SAG0635

6. ATP:FMN adenylyltransferase, EC 2.7.7.2
   ATP + FMN → FAD + PPi  (cytosol)
   Genes: clo:HMPREF0868_0253 or sag:SAG0997 or sbr:SY1_23010

7. 3,4-Dihydroxy-2-butanone 4-phosphate synthase, EC 4.1.99.12
   D-Ribulose5-phosphate → Formate + H+ + 3-4-dihydroxy-2-butanone4-phosphate  (cytosol)
   Genes: san:gbs0769

8. GTP 7,8-8,9-dihydrolase (diphosphate-forming), EC 3.5.4.25
   3 H2O + GTP → 2,5-Diamino-6-(5'-phosphoribosylamino)-4-pyrimidineone + PPi + Formate + 3 H+  (cytosol)
   Genes: san:gbs0769

9. 2,5-Diamino-6-hydroxy-4-(5-phosphoribosylamino)-pyrimidine 2-aminohydrolase, EC 3.5.4.26
   H2O + H+ + 2,5-Diamino-6-(5'-phosphoribosylamino)-4-pyrimidineone → 5-Amino-6--5-phosphoribosylaminouracil + NH3  (cytosol)
   Genes: san:gbs0767

10. 5-Amino-6-(5-Phosphoribitylamino)Uracil:Nadp+ 1'-Oxidoreductase, EC 1.1.1.193
   NADP + 5-Amino-6--5-phosphoribitylaminouracil ⇌ NADPH + H+ + 5-Amino-6--5-phosphoribosylaminouracil  (cytosol)
   Genes: san:gbs0767